HalomonasModelFBC (EnuhBlaise/Halomonas-elongata-Genome-Scale-Model): Fatty Acid Metabolism
Organism: Halomonas
14 reactions and 5 genes.
The model file names no subsystems; reactions are grouped by the subsystem or pathway that their identifiers have in BiGG, VMH, KEGG or MetaCyc, so a group may be only a fragment of its pathway.

reaction | equation | compartment | EC | gene rule | PMID
Fatty acid oxidation (tetradecanoate) | ATP + 7 CoA + 6 FAD + 6 H2O + 6 NAD+ + Tetradecanoate (n-C14:0) → 7 Acetyl-CoA + AMP + 6 FADH2 + 6 H+ + 6 NADH + Diphosphate | cytosol | - | fig_2745_489_peg_1065 or (fig_2745_489_peg_1515 and fig_2745_489_peg_3502) | -
Fatty acid synthase  n C80   lumped reaction | Acetyl-CoA + 8 H+ + 3 Malonyl-CoA + 6 NADPH → 3 CO2 + 4 CoA + 2 H2O + 6 NADP+ + Octanoate (n-C8:0) | cytosol | 2.3.1.85 | fig_2745_489_peg_1102 and fig_2745_489_peg_822 | -
Fatty acid synthase  n C100 | 3 H+ + Malonyl-CoA + 2 NADPH + Octanoate (n-C8:0) → CO2 + CoA + Decanoate (n-C10:0) + H2O + 2 NADP+ | cytosol | 2.3.1.85 | fig_2745_489_peg_1102 and fig_2745_489_peg_822 | -
Fatty acid synthase  n C120 | Decanoate (n-C10:0) + 3 H+ + Malonyl-CoA + 2 NADPH → CO2 + CoA + Dodecanoate (n-C12:0) + H2O + 2 NADP+ | cytosol | 2.3.1.85 | fig_2745_489_peg_1102 and fig_2745_489_peg_822 | -
Fatty acid synthase  n C140 | Dodecanoate (n-C12:0) + 3 H+ + Malonyl-CoA + 2 NADPH → CO2 + CoA + H2O + 2 NADP+ + Tetradecanoate (n-C14:0) | cytosol | 2.3.1.85 | fig_2745_489_peg_1102 and fig_2745_489_peg_822 | -
Fatty acid synthase  n C160 | 3 H+ + Malonyl-CoA + 2 NADPH + Tetradecanoate (n-C14:0) → CO2 + CoA + H2O + Hexadecanoate (n-C16:0) + 2 NADP+ | cytosol | 2.3.1.85 | fig_2745_489_peg_1102 and fig_2745_489_peg_822 | -
Fatty acid oxidation (n-C16:0) | ATP + 8 CoA + 7 FAD + 7 H2O + Hexadecanoate (n-C16:0) + 7 NAD+ → 8 Acetyl-CoA + AMP + 7 FADH2 + 7 H+ + 7 NADH + Diphosphate | cytosol | - | fig_2745_489_peg_1065 or (fig_2745_489_peg_1515 and fig_2745_489_peg_3502) | -
Fatty acid synthase  n C180 | 3 H+ + Hexadecanoate (n-C16:0) + Malonyl-CoA + 2 NADPH → CO2 + CoA + H2O + 2 NADP+ + Octadecanoate (n-C18:0) | cytosol | 2.3.1.85 | fig_2745_489_peg_1102 and fig_2745_489_peg_822 | -
Fatty acid oxidation (octadecanoate) | ATP + 9 CoA + 8 FAD + 8 H2O + 8 NAD+ + Octadecanoate (n-C18:0) → 9 Acetyl-CoA + AMP + 8 FADH2 + 8 H+ + 8 NADH + Diphosphate | cytosol | - | fig_2745_489_peg_1065 or (fig_2745_489_peg_1515 and fig_2745_489_peg_3502) | -
FAS200 | 3 H+ + Malonyl-CoA + 2 NADPH + Octadecanoate (n-C18:0) → CO2 + CoA + H2O + 2 NADP+ + Arachidic acid | cytosol | - | fig_2745_489_peg_1102 and fig_2745_489_peg_822 | -
Fatty acid synthase  n C181 | 4 H+ + Hexadecanoate (n-C16:0) + Malonyl-CoA + 3 NADPH + O2 → CO2 + CoA + 3 H2O + 3 NADP+ + Octadecenoate (n-C18:1) | cytosol | - | fig_2745_489_peg_1102 and fig_2745_489_peg_822 | -
FAO10 | ATP + 9 CoA + 7 FAD + 8 H2O + 8 NAD+ + Octadecenoate (n-C18:1) → 9 Acetyl-CoA + AMP + 7 FADH2 + 8 H+ + 8 NADH + Diphosphate | cytosol | - | fig_2745_489_peg_1065 | -
Fatty acid synthase  n C161 | 4 H+ + Malonyl-CoA + 3 NADPH + O2 + Tetradecanoate (n-C14:0) → CO2 + CoA + 3 H2O + Hexadecenoate (n-C16:1) + 3 NADP+ | cytosol | - | fig_2745_489_peg_1102 and fig_2745_489_peg_822 | -
FAO11 | ATP + 8 CoA + 6 FAD + 7 H2O + Hexadecenoate (n-C16:1) + 7 NAD+ → 8 Acetyl-CoA + AMP + 6 FADH2 + 7 H+ + 7 NADH + Diphosphate | cytosol | - | fig_2745_489_peg_1065 | -

Genes: fig_2745_489_peg_1065, fig_2745_489_peg_1515, fig_2745_489_peg_3502, fig_2745_489_peg_1102, fig_2745_489_peg_822